Transport in an organism or community that the file does not name
Subsystem of modelCM (egreen18/LrGG_GEM), a genome-scale metabolic model of an organism or community that the file does not name. It holds 123 reactions and 144 genes.
The model file names no subsystems; reactions are grouped by the subsystem or pathway that their identifiers have in BiGG, VMH, KEGG or MetaCyc, so a group may be only a fragment of its pathway.

1. 2  hydroxymethyl phenol transport inout via proton symport (R_2HXMPt6)
   H+ [extracellular space] + 2 Hydroxymethyl phenol [extracellular space] <=> H+ [cytosol] + 2 Hydroxymethyl phenol [cytosol]

2. 2 Phosphoglycolate transport inout via proton symport (R_2PGLYCt6)
   H+ [extracellular space] + 2-Phosphoglycolate [extracellular space] <=> H+ [cytosol] + 2-Phosphoglycolate [cytosol]

3. 3  AMP transport inout via proton symport (R_3AMPt6)
   H+ [extracellular space] + 3'-AMP [extracellular space] <=> H+ [cytosol] + 3'-AMP [cytosol]

4. 3  CMP transport in via proton symport (R_3CMPt6)
   H+ [extracellular space] + 3'-cmp [extracellular space] <=> H+ [cytosol] + 3'-cmp [cytosol]

5. Guanosine 3  phsophate transport inout via proton symport (R_3GMPt6)
   H+ [extracellular space] + 3'-GMP [extracellular space] <=> H+ [cytosol] + 3'-GMP [cytosol]

6. 3  UMP transport in via proton symport (R_3UMPt6)
   H+ [extracellular space] + 3'-UMP [extracellular space] <=> H+ [cytosol] + 3'-UMP [cytosol]

7. 5 Methylthio D ribose transport inout via proton symport (R_5MTRt2)
   H+ [extracellular space] + 5-Methylthio-D-ribose [extracellular space] <=> H+ [cytosol] + 5-Methylthio-D-ribose [cytosol]

8. L arabinitol transport via passive diffusion (R_ABTt_1)
   L Arabinitol [extracellular space] <=> L Arabinitol [cytosol]

9. N-Acetyl-D-glucosamine transport via PEP:Pyr PTS (R_ACGApts)
   Phosphoenolpyruvate [cytosol] + N-Acetyl-D-glucosamine [extracellular space] => Pyruvate [cytosol] + N-Acetyl-D-glucosamine 6-phosphate [cytosol]
   Genes: LGG_RS08760 and LGG_RS08755
   Note: MetaNetX (MNX) Equation: MNXR81468

10. L-alanine transport via ABC system (R_ALAabc)
   ATP [cytosol] + H2O [cytosol] + L-Alanine [extracellular space] => ADP [cytosol] + Phosphate [cytosol] + H+ [cytosol] + L-Alanine [cytosol]
   Genes: LGG_RS01515 or (LGG_RS01515 and LGG_RS01510 and LGG_RS01505 and LGG_RS01500 and LGG_RS01495)
   Note: MetaNetX (MNX) Equation: MNXR635

11. L-arabinose transport via ABC system (R_ARBabc), EC 3.6.3.17
   ATP [cytosol] + H2O [cytosol] + L-Arabinose [extracellular space] => ADP [cytosol] + Phosphate [cytosol] + H+ [cytosol] + L-Arabinose [cytosol]
   Genes: LGG_RS04560 and LGG_RS04565
   Note: RHEA: 30007;30008;30009;30010
MetaNetX (MNX) Equation: MNXR774

12. L-arabinose transport via proton symport (R_ARBt2r)
   H+ [extracellular space] + L-Arabinose [extracellular space] <=> H+ [cytosol] + L-Arabinose [cytosol]
   Genes: LGG_RS13100
   Note: MetaNetX (MNX) Equation: MNXR775

13. Arbutin transport via PEPPyr PTS (R_ARBTpts)
   Phosphoenolpyruvate [cytosol] + Arbutin [extracellular space] => Pyruvate [cytosol] + Arbutin 6-phosphate [cytosol]
   Genes: LGG_RS08760 and LGG_RS08755 and LGG_RS10520

14. L-aspartate transport via ABC system (R_ASPabc), EC 3.6.3.21
   ATP [cytosol] + H2O [cytosol] + L-Aspartate [extracellular space] => ADP [cytosol] + Phosphate [cytosol] + H+ [cytosol] + L-Aspartate [cytosol]
   Genes: LGG_RS09680
   Note: RHEA: 29039;29040;29041;29042
MetaNetX (MNX) Equation: MNXR872
BioCyc: META:TRANS-RXN0-222

15. Cadmium transport out via ABC system (R_CD2abc1), EC 3.6.3.46
   ATP [cytosol] + H2O [cytosol] + Cadmium [cytosol] => ADP [cytosol] + Phosphate [cytosol] + H+ [cytosol] + Cadmium [extracellular space]
   Genes: LGG_RS00410 or LGG_RS00670
   Note: RHEA: 12132;12133;12134;12135
MetaNetX (MNX) Equation: MNXR19981
BioCyc: META:3.6.3.3-RXN;META:3.6.3.46-RXN

16. Cellobiose transport via PEP:Pyr PTS (R_CELLBpts_1)
   Phosphoenolpyruvate [cytosol] + Cellobiose [extracellular space] => 6pgg c [cytosol] + Pyruvate [periplasm]
   Genes: LGG_RS13500 or LGG_RS10780 or (LGG_RS01700 and LGG_RS01530)
   Note: MetaNetX (MNX) Equation: MNXR81938

17. Choline transport via ABC system (R_CHLabc)
   ATP [cytosol] + H2O [cytosol] + Choline [extracellular space] => ADP [cytosol] + Phosphate [cytosol] + H+ [cytosol] + Choline [cytosol]
   Genes: (LGG_RS12495 and LGG_RS12500) or (LGG_RS00390 and LGG_RS00385 and LGG_RS00380) or (LGG_RS00390 and LGG_RS00385 and LGG_RS00375 and LGG_RS00380)
   Note: RHEA: 38715;38716;38717;38718
MetaNetX (MNX) Equation: MNXR1145

18. Choline sulfate transport in via ABC system (R_CHOLSabc_1)
   ATP [cytosol] + H2O [cytosol] + Choline sulfate [extracellular space] => ADP [cytosol] + Phosphate [cytosol] + H+ [cytosol] + Choline sulfate [cytosol]
   Genes: LGG_RS00390 and LGG_RS00385 and LGG_RS00375 and LGG_RS00380

19. Cobalt transport via ABC system (R_COabc)
   ATP [cytosol] + H2O [cytosol] + Co2+ [extracellular space] => ADP [cytosol] + Phosphate [cytosol] + H+ [cytosol] + Co2+ [cytosol]
   Genes: LGG_RS01745 or (LGG_RS02075 and LGG_RS02080) or (LGG_RS11745 and LGG_RS11740 and LGG_RS11750)
   Note: RHEA: 32779;32780;32781;32782
MetaNetX (MNX) Equation: MNXR82019

20. COAt (R_COAt)
   Coenzyme A [extracellular space] <=> Coenzyme A [cytosol]
   Note: MetaNetX (MNX) Equation: MNXR1228

21. L-carnitine transport via ABC system (R_CRNabc)
   ATP [cytosol] + H2O [cytosol] + L-Carnitine [extracellular space] => ADP [cytosol] + Phosphate [cytosol] + H+ [cytosol] + L-Carnitine [cytosol]
   Genes: (LGG_RS12495 and LGG_RS12500) or (LGG_RS00390 and LGG_RS00385 and LGG_RS00380) or (LGG_RS00390 and LGG_RS00385 and LGG_RS00375 and LGG_RS00380)
   Note: RHEA: 38719;38720;38721;38722
MetaNetX (MNX) Equation: MNXR68589

22. Cytosine transport in via proton symport (R_CSNt2)
   H+ [extracellular space] + Cytosine [extracellular space] => H+ [cytosol] + Cytosine [cytosol]
   Genes: LGG_RS10060
   Note: MetaNetX (MNX) Equation: MNXR1308
BioCyc: META:TRANS-RXN-116;META:TRANS-RXN-199

23. Copper export via ATPase (R_Cut1), EC 3.6.3.4
   ATP [cytosol] + H2O [cytosol] + Cu2+ [cytosol] => ADP [cytosol] + Phosphate [cytosol] + H+ [cytosol] + Cu2+ [extracellular space]
   Genes: LGG_RS08675
   Note: RHEA: 10376;10377;10378;10379
MetaNetX (MNX) Equation: MNXR19990
BioCyc: META:3.6.3.4-RXN;META:TRANS-RXN-178

24. D-alanine transport via proton symport (R_DALAt2r)
   H+ [extracellular space] + D-Alanine [extracellular space] <=> H+ [cytosol] + D-Alanine [cytosol]
   Genes: LGG_RS02910 or LGG_RS04780
   Note: MetaNetX (MNX) Equation: MNXR1424
BioCyc: META:TRANS-RXN-62A

25. Dodecanoate transport via proton symport (R_DDCAt2pp)
   H+ [periplasm] + Dodecanoate (n-C12:0) [periplasm] => H+ [cytosol] + Dodecanoate (n-C12:0) [cytosol]
   Note: MetaNetX (MNX) Equation: MNXR29418

26. Dextrin transport in via proton symport (R_DEXTRINt2)
   H+ [extracellular space] + Dextrin [extracellular space] => H+ [cytosol] + Dextrin [cytosol]

27. Dipeptide transport via ABC system  cgly (R_DIPEPabc15)
   ATP [cytosol] + H2O [cytosol] + Cys-Gly [extracellular space] => ADP [cytosol] + Phosphate [cytosol] + H+ [cytosol] + Cys-Gly [cytosol]
   Genes: LGG_RS09950 and LGG_RS09935 and LGG_RS09940 and LGG_RS09945

28. D-serine transport via proton symport (R_DSERt2)
   H+ [extracellular space] + D-Serine [extracellular space] <=> H+ [cytosol] + D-Serine [cytosol]
   Genes: LGG_RS02910 or LGG_RS04780
   Note: MetaNetX (MNX) Equation: MNXR1803
BioCyc: META:RXN0-5130

29. Iron (II) transport via ABC system (R_FE2abc)
   ATP [cytosol] + H2O [cytosol] + Fe2+ [extracellular space] => ADP [cytosol] + Phosphate [cytosol] + H+ [cytosol] + Fe2+ [cytosol]
   Genes: LGG_RS07440 or LGG_RS09030 or LGG_RS11675 or LGG_RS06685 or (LGG_RS09030 and LGG_RS09035)
   Note: MetaNetX (MNX) Equation: MNXR2211

30. Iron (III) transport via ABC system (R_FE3abc), EC 3.6.3.30
   ATP [cytosol] + H2O [cytosol] + Fe3+ [extracellular space] => ADP [cytosol] + Phosphate [cytosol] + H+ [cytosol] + Fe3+ [cytosol]
   Genes: LGG_RS07205 or LGG_RS11675 or LGG_RS01010
   Note: RHEA: 12332;12333;12334;12335
MetaNetX (MNX) Equation: MNXR2227
BioCyc: META:3.6.3.30-RXN

31. Folate transport via proton simport (R_FOLt)
   H+ [extracellular space] + Folate [extracellular space] <=> H+ [cytosol] + Folate [cytosol]
   Note: MetaNetX (MNX) Equation: MNXR2270

32. D-fructose transport via PEP:Pyr PTS (R_FRUpts)
   Phosphoenolpyruvate [cytosol] + D-Fructose [extracellular space] => Pyruvate [cytosol] + D-Fructose 1-phosphate [cytosol]
   Genes: unknown gene or LGG_RS13930 or LGG_RS06500 or LGG_RS01905 or (LGG_RS08760 and LGG_RS06500 and LGG_RS08755) or (LGG_RS08760 and LGG_RS12685 and LGG_RS01610 and LGG_RS13125 and LGG_RS01625 and LGG_RS08755)
   Note: MetaNetX (MNX) Equation: MNXR82881

33. D-galactonate transport via proton symport, reversible (R_GALCTNt2r)
   H+ [extracellular space] + D-Galactonate [extracellular space] <=> H+ [cytosol] + D-Galactonate [cytosol]
   Genes: LGG_RS02230
   Note: MetaNetX (MNX) Equation: MNXR2503
BioCyc: META:TRANS-RXN-16

34. D galactose transport in via proton symport (R_GALt2)
   H+ [extracellular space] + D-Galactose [extracellular space] => H+ [cytosol] + D-Galactose [cytosol]
   Genes: LGG_RS12830
   Note: MetaNetX (MNX) Equation: MNXR31518

35. Galactitol transport via PEP:Pyr PTS (R_GALTpts)
   Phosphoenolpyruvate [cytosol] + Galactitol [extracellular space] => Pyruvate [cytosol] + Galactitol 1-phosphate [cytosol]
   Genes: LGG_RS12745 or (LGG_RS13165 and LGG_RS01655 and LGG_RS01650)
   Note: MetaNetX (MNX) Equation: MNXR2532

36. D-galacturonate transport via proton symport, reversible (R_GALURt2r)
   H+ [extracellular space] + D-Galacturonate [extracellular space] <=> H+ [cytosol] + D-Galacturonate [cytosol]
   Genes: LGG_RS02230
   Note: MetaNetX (MNX) Equation: MNXR55544

37. D-glucosamine transport via PEP:Pyr PTS (R_GAMpts)
   Phosphoenolpyruvate [cytosol] + D-Glucosamine [extracellular space] => Pyruvate [cytosol] + D-Glucosamine 6-phosphate [cytosol]
   Genes: (LGG_RS08760 and LGG_RS12935 and LGG_RS08755) or (LGG_RS13550 and LGG_RS13555 and LGG_RS13560)
   Note: MetaNetX (MNX) Equation: MNXR2545

38. Gamma butyrobetaine transport in via ABC system (R_GBBTNabc)
   ATP [cytosol] + H2O [cytosol] + Gamma-butyrobetaine [extracellular space] => ADP [cytosol] + Phosphate [cytosol] + H+ [cytosol] + Gamma-butyrobetaine [cytosol]
   Genes: LGG_RS00390 and LGG_RS00385 and LGG_RS00375 and LGG_RS00380

39. D-glucose transport via ABC system (R_GLCabc), EC 3.6.3.17
   ATP [cytosol] + H2O [cytosol] + D-Glucose [extracellular space] => ADP [cytosol] + Phosphate [cytosol] + D-Glucose [cytosol] + H+ [cytosol]
   Genes: unknown gene
   Note: MetaNetX (MNX) Equation: MNXR2686

40. D gluconate transport via proton symport (R_GLCNt2ir)
   H+ [extracellular space] + D Gluconate [extracellular space] => H+ [cytosol] + D Gluconate [cytosol]
   Genes: LGG_RS01345

41. D-gluconate transport via proton symport, reversible (R_GLCNt2r)
   H+ [extracellular space] + D-Gluconate [extracellular space] <=> H+ [cytosol] + D-Gluconate [cytosol]
   Genes: LGG_RS01345
   Note: MetaNetX (MNX) Equation: MNXR2667
BioCyc: META:TRANS-RXN0-209

42. D-glucose transport via PEP:Pyr PTS (R_GLCpts)
   D-Glucose [extracellular space] + Phosphoenolpyruvate [cytosol] => Pyruvate [cytosol] + D-Glucose 6-phosphate [cytosol]
   Genes: LGG_RS12935 or (LGG_RS12935 and LGG_RS12920) or (LGG_RS08760 and LGG_RS12935 and LGG_RS08755) or (LGG_RS13550 and LGG_RS13555 and LGG_RS13560)
   Note: MetaNetX (MNX) Equation: MNXR69163

43. D-glucuronate transport via proton symport, reversible (R_GLCURt2r)
   H+ [extracellular space] + D-Glucuronate [extracellular space] <=> H+ [cytosol] + D-Glucuronate [cytosol]
   Genes: LGG_RS02230
   Note: MetaNetX (MNX) Equation: MNXR2684

44. L-glutamine transport via ABC system (R_GLNabc), EC 3.6.3.21
   ATP [cytosol] + H2O [cytosol] + L-Glutamine [extracellular space] => ADP [cytosol] + Phosphate [cytosol] + H+ [cytosol] + L-Glutamine [cytosol]
   Genes: LGG_RS06110 or (LGG_RS02290 and LGG_RS02715 and LGG_RS02720) or (LGG_RS09675 and LGG_RS09670 and LGG_RS09665 and LGG_RS09680)
   Note: RHEA: 29895;29896;29897;29898
MetaNetX (MNX) Equation: MNXR2704
BioCyc: META:ABC-12-RXN

45. L-glutamate transport via ABC system (R_GLUabc), EC 3.6.3.21
   ATP [cytosol] + H2O [cytosol] + L-Glutamate [extracellular space] => ADP [cytosol] + L-Glutamate [cytosol] + Phosphate [cytosol] + H+ [cytosol]
   Genes: LGG_RS09680 or (LGG_RS13465 and LGG_RS06490)
   Note: RHEA: 29035;29036;29037;29038
MetaNetX (MNX) Equation: MNXR39726
BioCyc: META:ABC-13-RXN

46. Glucan transport via ATP transporter (R_GLUCAN2abc)
   ATP [cytosol] + H2O [cytosol] + Beta-1,3/1,4-glucan (Barley, n=6, Glc beta1->3,4 Glc) [extracellular space] => ADP [cytosol] + Phosphate [cytosol] + H+ [cytosol] + Beta-1,3/1,4-glucan (Barley, n=6, Glc beta1->3,4 Glc) [cytosol]
   Note: MetaNetX (MNX) Equation: MNXR83030

47. Glucan transport via ATP transporter (R_GLUCANabc)
   ATP [cytosol] + H2O [cytosol] + Beta-1,3/1,4-glucan (Barley, n=4, Glc beta1->3,4 Glc) [extracellular space] => ADP [cytosol] + Phosphate [cytosol] + H+ [cytosol] + Beta-1,3/1,4-glucan (Barley, n=4, Glc beta1->3,4 Glc) [cytosol]
   Note: MetaNetX (MNX) Equation: MNXR83031

48. Glycine transport via ABC system (R_GLYabcpp)
   ATP [cytosol] + H2O [cytosol] + Glycine [periplasm] => ADP [cytosol] + Phosphate [cytosol] + H+ [cytosol] + Glycine [cytosol]
   Genes: LGG_RS01515 and LGG_RS04420
   Note: MetaNetX (MNX) Equation: MNXR2777

49. Glycine betaine transport via ABC system (R_GLYBabc)
   ATP [cytosol] + H2O [cytosol] + Glycine betaine [extracellular space] => ADP [cytosol] + Phosphate [cytosol] + H+ [cytosol] + Glycine betaine [cytosol]
   Genes: (LGG_RS12495 and LGG_RS12500) or (LGG_RS10325 and lcl_NC_013198_1_prot_WP_005713097_1_2096 and lcl_NC_013198_1_prot_WP_014569933_1_2094) or (LGG_RS00390 and LGG_RS00385 and LGG_RS00380) or (LGG_RS00390 and LGG_RS00385 and LGG_RS00375 and LGG_RS00380)
   Note: RHEA: 32783;32784;32785;32786
MetaNetX (MNX) Equation: MNXR2744

50. Glycine betaine transport via proton symport, reversible (R_GLYBt2r)
   H+ [extracellular space] + Glycine betaine [extracellular space] <=> H+ [cytosol] + Glycine betaine [cytosol]
   Note: MetaNetX (MNX) Equation: MNXR2745
BioCyc: META:TRANS-RXN-29A

51. Sn-Glycerol 3-phosphate transport via ABC system (R_GLYC3Pabc), EC 3.6.3.20
   ATP [cytosol] + H2O [cytosol] + Glycerol 3-phosphate [extracellular space] => ADP [cytosol] + Phosphate [cytosol] + H+ [cytosol] + Glycerol 3-phosphate [cytosol]
   Genes: unknown gene or (LGG_RS04560 and unknown gene) or (LGG_RS13255 and LGG_RS04555) or (lcl_NC_013198_1_prot_WP_005684956_1_2696 and lcl_NC_013198_1_prot_WP_005684959_1_2697 and LGG_RS13250)
   Note: RHEA: 21668;21669;21670;21671
MetaNetX (MNX) Equation: MNXR2750
BioCyc: META:3.6.3.20-RXN;META:ABC-34-RXN

52. Glycerol transport via uniport (facilitated diffusion) (R_GLYCt1)
   Glycerol [extracellular space] => Glycerol [cytosol]
   Genes: LGG_RS03025
   Note: MetaNetX (MNX) Equation: MNXR69175
BioCyc: META:TRANS-RXN-131

53. Hexadecanoate transport via proton symport (R_HDCAt2pp)
   H+ [periplasm] + Hexadecanoate (n-C16:0) [periplasm] => H+ [cytosol] + Hexadecanoate (n-C16:0) [cytosol]
   Note: MetaNetX (MNX) Equation: MNXR2932

54. L-histidine transport via ABC system (R_HISabc), EC 3.6.3.21
   ATP [cytosol] + H2O [cytosol] + L-Histidine [extracellular space] => ADP [cytosol] + Phosphate [cytosol] + H+ [cytosol] + L-Histidine [cytosol]
   Genes: LGG_RS13625
   Note: RHEA: 29891;29892;29893;29894
MetaNetX (MNX) Equation: MNXR2971
BioCyc: META:ABC-14-RXN

55. Hydroquinone transport inout via proton symport (R_HQNt6)
   H+ [extracellular space] + Hydroquinone [extracellular space] <=> H+ [cytosol] + Hydroquinone [cytosol]

56. L-isoleucine transport via ABC system (R_ILEabc)
   ATP [cytosol] + H2O [cytosol] + L-Isoleucine [extracellular space] => ADP [cytosol] + Phosphate [cytosol] + H+ [cytosol] + L-Isoleucine [cytosol]
   Genes: LGG_RS01515 or (LGG_RS01515 and LGG_RS01510 and LGG_RS01505 and LGG_RS01500 and LGG_RS01495)
   Note: RHEA: 29819;29820;29821;29822
MetaNetX (MNX) Equation: MNXR3094
BioCyc: META:ABC-15-RXN

57. L isoleucine reversible transport via proton symport (R_ILEt2r)
   H+ [extracellular space] + L-Isoleucine [extracellular space] <=> H+ [cytosol] + L-Isoleucine [cytosol]
   Genes: lcl_NC_013198_1_prot_WP_005685364_1_296 or lcl_NC_013198_1_prot_WP_014568901_1_51 or lcl_NC_013198_1_prot_WP_014569175_1_561
   Note: MetaNetX (MNX) Equation: MNXR3095

58. Inositol transport in via ABC transport (R_INSTabc)
   ATP [cytosol] + H2O [cytosol] + Myo-Inositol [extracellular space] => ADP [cytosol] + Phosphate [cytosol] + H+ [cytosol] + Myo-Inositol [cytosol]
   Genes: unknown gene
   Note: MetaNetX (MNX) Equation: MNXR83151

59. Inositol transport in via proton symport (R_INSTt2)
   H+ [extracellular space] + Myo-Inositol [extracellular space] <=> H+ [cytosol] + Myo-Inositol [cytosol]
   Genes: lcl_NC_013198_1_prot_WP_014570161_1_2618 or lcl_NC_013198_1_prot_WP_015764821_1_265
   Note: MetaNetX (MNX) Equation: MNXR3112

60. Lactose transport via PEP:Pyr PTS (R_LACpts)
   Phosphoenolpyruvate [cytosol] + Lactose [extracellular space] => Pyruvate [cytosol] + Lactose-6-phosphate [cytosol]
   Genes: lcl_NC_013198_1_prot_WP_005691812_1_633 and lcl_NC_013198_1_prot_WP_005691817_1_635
   Note: MetaNetX (MNX) Equation: MNXR3198

61. Lactose transport via ABC system (import) (R_LCTSabc)
   ATP [cytosol] + H2O [cytosol] + Lactose [extracellular space] => ADP [cytosol] + Phosphate [cytosol] + H+ [cytosol] + Lactose [cytosol]
   Genes: LGG_RS04565 or (LGG_RS04560 and LGG_RS04565)
   Note: MetaNetX (MNX) Equation: MNXR3207

62. L-leucine transport via ABC system (R_LEUabc)
   ATP [cytosol] + H2O [cytosol] + L-Leucine [extracellular space] => ADP [cytosol] + Phosphate [cytosol] + H+ [cytosol] + L-Leucine [cytosol]
   Genes: LGG_RS01515 or (LGG_RS01515 and LGG_RS01510 and LGG_RS01505 and LGG_RS01500 and LGG_RS01495)
   Note: RHEA: 29807;29808;29809;29810
MetaNetX (MNX) Equation: MNXR3222
BioCyc: META:ABC-35-RXN

63. L leucine reversible transport via proton symport (R_LEUt2r)
   H+ [extracellular space] + L-Leucine [extracellular space] <=> H+ [cytosol] + L-Leucine [cytosol]
   Genes: lcl_NC_013198_1_prot_WP_005685364_1_296 or lcl_NC_013198_1_prot_WP_014568901_1_51 or lcl_NC_013198_1_prot_WP_014569175_1_561
   Note: MetaNetX (MNX) Equation: MNXR3223
BioCyc: META:TRANS-RXN0-270

64. L-leucine transport in via sodium symport (R_LEUt4rpp)
   Sodium [periplasm] + L-Leucine [periplasm] <=> Sodium [cytosol] + L-Leucine [cytosol]
   Note: MetaNetX (MNX) Equation: MNXR3224
BioCyc: META:TRANS-RXN-126B

65. Laminoribiose transport via ABC-transporter (R_LMN2abc)
   ATP [cytosol] + H2O [cytosol] + Laminaribiose [extracellular space] => ADP [cytosol] + Phosphate [cytosol] + H+ [cytosol] + Laminaribiose [cytosol]
   Note: MetaNetX (MNX) Equation: MNXR83205

66. Namalate symporter (R_MALt4)
   Sodium [extracellular space] + L-Malate [extracellular space] => Sodium [cytosol] + L-Malate [cytosol]
   Genes: lcl_NC_013198_1_prot_WP_014570217_1_2801

67. Maltose transport via ABC system (R_MALTabc), EC 3.6.3.19
   ATP [cytosol] + H2O [cytosol] + Maltose [extracellular space] => ADP [cytosol] + Phosphate [cytosol] + H+ [cytosol] + Maltose [cytosol]
   Genes: LGG_RS04565 or unknown gene or LGG_RS13255
   Note: RHEA: 22132;22133;22134;22135
MetaNetX (MNX) Equation: MNXR3403
BioCyc: META:3.6.3.19-RXN;META:ABC-16-RXN

68. MALTHPabc (R_MALTHPabc)
   ATP [cytosol] + H2O [cytosol] + Maltoheptaose [extracellular space] => ADP [cytosol] + Phosphate [cytosol] + H+ [cytosol] + Maltoheptaose [cytosol]
   Genes: unknown gene
   Note: MetaNetX (MNX) Equation: MNXR83273

69. Maltohexaose transport via ABC system (R_MALTHXabc)
   ATP [cytosol] + H2O [cytosol] + Maltohexaose [extracellular space] => ADP [cytosol] + Phosphate [cytosol] + H+ [cytosol] + Maltohexaose [cytosol]
   Genes: LGG_RS13255
   Note: MetaNetX (MNX) Equation: MNXR55687

70. Maltose transport via PEP:Pyr PTS (R_MALTpts)
   Phosphoenolpyruvate [cytosol] + Maltose [extracellular space] => Pyruvate [cytosol] + Maltose 6'-phosphate [cytosol]
   Genes: LGG_RS08760 and LGG_RS08755
   Note: MetaNetX (MNX) Equation: MNXR3404

71. Maltotriose transport via ABC system (R_MALTTRabc), EC 3.6.3
   ATP [cytosol] + H2O [cytosol] + Maltotriose [extracellular space] => ADP [cytosol] + Phosphate [cytosol] + H+ [cytosol] + Maltotriose [cytosol]
   Genes: LGG_RS13255
   Note: MetaNetX (MNX) Equation: MNXR55689
BioCyc: META:TRANS-RXN0-503

72. D-mannose transport via PEP:Pyr PTS (R_MANpts)
   Phosphoenolpyruvate [cytosol] + D-Mannose [extracellular space] => Pyruvate [cytosol] + D-Mannose 6-phosphate [cytosol]
   Genes: unknown genes and LGG_RS08760 and LGG_RS08755) or (LGG_RS13550 and LGG_RS13555 and LGG_RS13560)
   Note: MetaNetX (MNX) Equation: MNXR3429

73. L-methionine transport via ABC system (R_METabc)
   ATP [cytosol] + H2O [cytosol] + L-Methionine [extracellular space] => ADP [cytosol] + Phosphate [cytosol] + H+ [cytosol] + L-Methionine [cytosol]
   Genes: (lcl_NC_013198_1_prot_WP_005684888_1_1161 and lcl_NC_013198_1_prot_WP_005685714_1_2849) or (lcl_NC_013198_1_prot_WP_005684887_1_1162 and lcl_NC_013198_1_prot_WP_005684888_1_1161 and lcl_NC_013198_1_prot_WP_014569127_1_488) or (LGG_RS02290 and lcl_NC_013198_1_prot_WP_014569112_1_469 and lcl_NC_013198_1_prot_WP_014569113_1_470)
   Note: RHEA: 29779;29780;29781;29782
MetaNetX (MNX) Equation: MNXR3503
BioCyc: META:RXN0-4522

74. L methionine S oxide transport via ABC system (R_METSabc)
   ATP [cytosol] + H2O [cytosol] + L Methionine S oxide [extracellular space] => ADP [cytosol] + Phosphate [cytosol] + H+ [cytosol] + L Methionine S oxide [cytosol]
   Genes: (lcl_NC_013198_1_prot_WP_005684887_1_1162 and lcl_NC_013198_1_prot_WP_005684888_1_1161 and lcl_NC_013198_1_prot_WP_014569127_1_488) or (LGG_RS02290 and lcl_NC_013198_1_prot_WP_014569112_1_469 and lcl_NC_013198_1_prot_WP_014569113_1_470)

75. L methionine R oxide transport via ABC system (R_METSRabc)
   ATP [cytosol] + H2O [cytosol] + L methionine R oxide [extracellular space] => ADP [cytosol] + Phosphate [cytosol] + H+ [cytosol] + L methionine R oxide [cytosol]
   Genes: (lcl_NC_013198_1_prot_WP_005684887_1_1162 and lcl_NC_013198_1_prot_WP_005684888_1_1161 and lcl_NC_013198_1_prot_WP_014569127_1_488) or (LGG_RS02290 and lcl_NC_013198_1_prot_WP_014569112_1_469 and lcl_NC_013198_1_prot_WP_014569113_1_470)

76. Magnesium transport via ABC system (R_MG2abc), EC 3.6.3.2
   ATP [cytosol] + H2O [cytosol] + Magnesium [extracellular space] => ADP [cytosol] + Phosphate [cytosol] + H+ [cytosol] + Magnesium [cytosol]
   Genes: lcl_NC_013198_1_prot_WP_005688655_1_836
   Note: RHEA: 10260;10261;10262;10263
MetaNetX (MNX) Equation: MNXR3513
BioCyc: META:3.6.3.2-RXN;META:TRANS-RXN-250

77. Manganese transport via ABC system (R_MNabc), EC 3.6.3.35
   ATP [cytosol] + H2O [cytosol] + Mn2+ [extracellular space] => ADP [cytosol] + Phosphate [cytosol] + H+ [cytosol] + Mn2+ [cytosol]
   Genes: lcl_NC_013198_1_prot_WP_005685358_1_291 or lcl_NC_013198_1_prot_WP_014569555_1_1204 or (lcl_NC_013198_1_prot_WP_005711178_1_2358 and lcl_NC_013198_1_prot_WP_014570106_1_2364) or (lcl_NC_013198_1_prot_WP_005686804_1_2357 and lcl_NC_013198_1_prot_WP_014569555_1_1204 and lcl_NC_013198_1_prot_WP_014570102_1_2356)
   Note: RHEA: 17365;17366;17367;17368
MetaNetX (MNX) Equation: MNXR19986
BioCyc: META:3.6.3.35-RXN

78. Mannitol transport via PEP:Pyr PTS (R_MNLpts)
   Phosphoenolpyruvate [cytosol] + D-Mannitol [extracellular space] => Pyruvate [cytosol] + D-Mannitol 1-phosphate [cytosol]
   Genes: LGG_RS13930 or lcl_NC_013198_1_prot_WP_014570237_1_2836 or (LGG_RS08760 and LGG_RS08755 and lcl_NC_013198_1_prot_WP_014570237_1_2836)
   Note: RHEA: 33363;33364;33365;33366
MetaNetX (MNX) Equation: MNXR38088

79. Manganese transport in via proton symport (R_MNt2)
   H+ [extracellular space] + Mn2+ [extracellular space] => H+ [cytosol] + Mn2+ [cytosol]
   Genes: lcl_NC_013198_1_prot_WP_099981497_1_2348
   Note: MetaNetX (MNX) Equation: MNXR69476
BioCyc: META:TRANS-RXN-241

80. Sodium proton antiporter (H:NA is 2) (R_NAt3_2)
   2 H+ [extracellular space] + Sodium [cytosol] => 2 H+ [cytosol] + Sodium [extracellular space]
   Genes: lcl_NC_013198_1_prot_WP_014569211_1_602 or lcl_NC_013198_1_prot_WP_014569297_1_722
   Note: MetaNetX (MNX) Equation: MNXR3785
BioCyc: META:TRANS-RXN-129

81. Octadecanoate transport via proton symport (R_OCDCAt2pp)
   H+ [periplasm] + Octadecanoate (n-C18:0) [periplasm] => H+ [cytosol] + Octadecanoate (n-C18:0) [cytosol]
   Note: MetaNetX (MNX) Equation: MNXR3943

82. Octadecenoate transport via proton symport (R_OCDCEAt2pp)
   H+ [periplasm] + Octadecenoate (n-C18:1) [periplasm] => H+ [cytosol] + Octadecenoate (n-C18:1) [cytosol]
   Note: MetaNetX (MNX) Equation: MNXR29420

83. Pdima translocase (R_PDIMAT)
   Phthiocerol dimycocerosate A (Mtb) [cytosol] => Phthiocerol dimycocerosate A (Mtb) [extracellular space]
   Note: MetaNetX (MNX) Equation: MNXR4137

84. L phenylalanine reversible transport via proton symport (R_PHEt2r)
   H+ [extracellular space] + L-Phenylalanine [extracellular space] <=> H+ [cytosol] + L-Phenylalanine [cytosol]
   Note: MetaNetX (MNX) Equation: MNXR4246
BioCyc: META:TRANS-RXN-56

85. Phosphate transport via ABC system (R_PIabc), EC 3.6.3.27
   ATP [cytosol] + H2O [cytosol] + Phosphate [extracellular space] => ADP [cytosol] + 2 Phosphate [cytosol] + H+ [cytosol]
   Genes: lcl_NC_013198_1_prot_WP_005684501_1_868 or lcl_NC_013198_1_prot_WP_005713669_1_867 or (lcl_NC_013198_1_prot_WP_005684496_1_864 and lcl_NC_013198_1_prot_WP_005684497_1_865 and lcl_NC_013198_1_prot_WP_005684499_1_866 and lcl_NC_013198_1_prot_WP_005684501_1_868)
   Note: RHEA: 24440;24441;24442;24443
MetaNetX (MNX) Equation: MNXR4293
BioCyc: META:ABC-27-RXN

86. L-proline transport via ABC system (R_PROabc)
   ATP [cytosol] + H2O [cytosol] + L-Proline [extracellular space] => ADP [cytosol] + Phosphate [cytosol] + H+ [cytosol] + L-Proline [cytosol]
   Genes: (LGG_RS12495 and LGG_RS12500) or (LGG_RS00390 and LGG_RS00385 and LGG_RS00380)
   Note: RHEA: 29815;29816;29817;29818
MetaNetX (MNX) Equation: MNXR4453
BioCyc: META:ABC-26-RXN

87. O Phospho L serine transport in via proton symport (R_PSER_Lt6)
   H+ [extracellular space] + O-Phospho-L-serine [extracellular space] <=> H+ [cytosol] + O-Phospho-L-serine [cytosol]

88. Putrescine transport via ABC system (R_PTRCabc), EC 3.6.3.31
   ATP [cytosol] + H2O [cytosol] + Putrescine [extracellular space] => ADP [cytosol] + Phosphate [cytosol] + H+ [cytosol] + Putrescine [cytosol]
   Genes: LGG_RS13975 or LGG_RS02615 or lcl_NC_013198_1_prot_WP_014569392_1_936 or lcl_NC_013198_1_prot_WP_014569543_1_1191
   Note: RHEA: 29995;29996;29997;29998
MetaNetX (MNX) Equation: MNXR4519
BioCyc: META:ABC-25-RXN

89. Raffinose transport in via proton symport (R_RAFFINt2)
   H+ [extracellular space] + Raffinose [extracellular space] => H+ [cytosol] + Raffinose [cytosol]

90. Riboflavin transport in via proton symport (R_RIBFLVt2)
   H+ [extracellular space] + Riboflavin [extracellular space] => H+ [cytosol] + Riboflavin [cytosol]
   Genes: lcl_NC_013198_1_prot_WP_005686444_1_1343
   Note: MetaNetX (MNX) Equation: MNXR4624

91. L-rhamnose transport (ATP-dependent) (R_RMNabc)
   ATP [cytosol] + H2O [cytosol] + L-Rhamnose [extracellular space] => ADP [cytosol] + Phosphate [cytosol] + H+ [cytosol] + L-Rhamnose [cytosol]
   Genes: lcl_NC_013198_1_prot_WP_005684355_1_1617 and LGG_RS07960 and LGG_RS09930
   Note: MetaNetX (MNX) Equation: MNXR84116

92. Salicin transport via PEP:Pyr PTS (R_SALCpts)
   Phosphoenolpyruvate [cytosol] + Salicin [extracellular space] => Pyruvate [cytosol] + Salicin 6-phosphate [cytosol]
   Genes: LGG_RS08760 and LGG_RS08755 and LGG_RS10520
   Note: MetaNetX (MNX) Equation: MNXR55898

93. L-serine transport via ABC system (periplasm) (R_SERabcpp)
   ATP [cytosol] + H2O [cytosol] + L-Serine [periplasm] => ADP [cytosol] + Phosphate [cytosol] + H+ [cytosol] + L-Serine [cytosol]
   Genes: LGG_RS01515 and LGG_RS04420
   Note: MetaNetX (MNX) Equation: MNXR4821

94. L serine reversible transport via proton symport (R_SERt2r)
   H+ [extracellular space] + L-Serine [extracellular space] <=> H+ [cytosol] + L-Serine [cytosol]
   Genes: LGG_RS02910 or LGG_RS04780
   Note: MetaNetX (MNX) Equation: MNXR4822
BioCyc: META:TRANS-RXN-71

95. Spermidine transport via ABC system (R_SPMDabc), EC 3.6.3.31
   ATP [cytosol] + H2O [cytosol] + Spermidine [extracellular space] => ADP [cytosol] + Phosphate [cytosol] + H+ [cytosol] + Spermidine [cytosol]
   Genes: LGG_RS13975 or lcl_NC_013198_1_prot_WP_014569392_1_936 or lcl_NC_013198_1_prot_WP_014569543_1_1191 or (lcl_NC_013198_1_prot_WP_005684570_1_927 and lcl_NC_013198_1_prot_WP_005684571_1_928 and lcl_NC_013198_1_prot_WP_005684572_1_929 and lcl_NC_013198_1_prot_WP_005688752_1_926)
   Note: RHEA: 29999;30000;30001;30002
MetaNetX (MNX) Equation: MNXR4889
BioCyc: META:ABC-24-RXN

96. Sulfur diffusion (R_St)
   Sulfur [extracellular space] <=> Sulfur [cytosol]
   Genes: unknown gene
   Note: MetaNetX (MNX) Equation: MNXR2867

97. Sucrose transport via PEP:Pyr PTS (R_SUCpts)
   Phosphoenolpyruvate [cytosol] + Sucrose [extracellular space] => Pyruvate [cytosol] + Sucrose 6-phosphate [cytosol]
   Genes: lcl_NC_013198_1_prot_2055 or (lcl_NC_013198_1_prot_2055 and LGG_RS08760 and LGG_RS08755) or (LGG_RS08760 and lcl_NC_013198_1_prot_WP_005687042_1_127 and LGG_RS08755)
   Note: MetaNetX (MNX) Equation: MNXR4963

98. Sulfate transport via ABC system (R_SULabc), EC 3.6.3.25
   ATP [cytosol] + H2O [cytosol] + Sulfate [extracellular space] => ADP [cytosol] + Phosphate [cytosol] + H+ [cytosol] + Sulfate [cytosol]
   Genes: LGG_RS13975 or lcl_NC_013198_1_prot_WP_014569543_1_1191
   Note: RHEA: 10192;10193;10194;10195
MetaNetX (MNX) Equation: MNXR4968
BioCyc: META:3.6.3.25-RXN;META:ABC-70-RXN

99. Taurine transport via ABC system (R_TAURabc), EC 3.6.3.36
   ATP [cytosol] + H2O [cytosol] + Taurine [extracellular space] => ADP [cytosol] + Phosphate [cytosol] + H+ [cytosol] + Taurine [cytosol]
   Genes: lcl_NC_013198_1_prot_WP_005687425_1_175 and lcl_NC_013198_1_prot_WP_005687426_1_176 and lcl_NC_013198_1_prot_WP_005687427_1_177
   Note: RHEA: 14613;14614;14615;14616
MetaNetX (MNX) Equation: MNXR4988
BioCyc: META:3.6.3.36-RXN;META:ABC-64-RXN

100. Thiamine transport via ABC system (R_THMabc)
   ATP [cytosol] + H2O [cytosol] + Thiamin [extracellular space] => ADP [cytosol] + Phosphate [cytosol] + H+ [cytosol] + Thiamin [cytosol]
   Genes: lcl_NC_013198_1_prot_WP_014569265_1_672
   Note: RHEA: 29811;29812;29813;29814
MetaNetX (MNX) Equation: MNXR5051
BioCyc: META:ABC-32-RXN

101. Thymine transport inout via proton symport (R_THMt6)
   H+ [extracellular space] + Thymine [extracellular space] <=> H+ [cytosol] + Thymine [cytosol]

102. Trehalose  transport via ABC system (R_TREabc)
   ATP [cytosol] + H2O [cytosol] + Trehalose [extracellular space] => ADP [cytosol] + Phosphate [cytosol] + H+ [cytosol] + Trehalose [cytosol]
   Genes: unknown gene
   Note: MetaNetX (MNX) Equation: MNXR5125

103. Trehalose transport via PEP:Pyr PTS (R_TREpts), EC 2.7.1.69
   Phosphoenolpyruvate [cytosol] + Trehalose [extracellular space] => Pyruvate [cytosol] + Alpha,alpha'-Trehalose 6-phosphate [cytosol]
   Genes: lcl_NC_013198_1_prot_2055 or (lcl_NC_013198_1_prot_2055 and LGG_RS08760 and LGG_RS08755)
   Note: RHEA: 33371;33372;33373;33374
MetaNetX (MNX) Equation: MNXR5126

104. Thiosulfate transport via ABC system (R_TSULabc), EC 3.6.3.25
   ATP [cytosol] + H2O [cytosol] + Thiosulfate [extracellular space] => ADP [cytosol] + Phosphate [cytosol] + H+ [cytosol] + Thiosulfate [cytosol]
   Genes: LGG_RS13975 or lcl_NC_013198_1_prot_WP_014569543_1_1191
   Note: RHEA: 29871;29872;29873;29874
MetaNetX (MNX) Equation: MNXR5156
BioCyc: META:ABC-7-RXN

105. Tetradecanoate transport via proton symport (R_TTDCAt2pp)
   H+ [periplasm] + Tetradecanoate (n-C14:0) [periplasm] => H+ [cytosol] + Tetradecanoate (n-C14:0) [cytosol]
   Note: MetaNetX (MNX) Equation: MNXR5159

106. Uracil transport in via proton symport (R_URAt2)
   H+ [extracellular space] + Uracil [extracellular space] => H+ [cytosol] + Uracil [cytosol]
   Genes: lcl_NC_013198_1_prot_WP_005685858_1_1420
   Note: MetaNetX (MNX) Equation: MNXR5294
BioCyc: META:TRANS-RXN-132

107. Urate permease (R_URATEt_1)
   H+ [extracellular space] + Urate [extracellular space] <=> H+ [cytosol] + Urate [cytosol]
   Genes: lcl_NC_013198_1_prot_WP_005688928_1_1034
   Note: MetaNetX (MNX) Equation: MNXR24829
BioCyc: META:TRANS-RXN0-530;META:TRANS-RXN-207

108. L-valine transport via ABC system (R_VALabc)
   ATP [cytosol] + H2O [cytosol] + L-Valine [extracellular space] => ADP [cytosol] + Phosphate [cytosol] + H+ [cytosol] + L-Valine [cytosol]
   Genes: LGG_RS01515 or (LGG_RS01515 and LGG_RS01510 and LGG_RS01505 and LGG_RS01500 and LGG_RS01495)
   Note: RHEA: 29803;29804;29805;29806
MetaNetX (MNX) Equation: MNXR5322
BioCyc: META:ABC-36-RXN

109. L valine reversible transport via proton symport (R_VALt2r)
   H+ [extracellular space] + L-Valine [extracellular space] <=> H+ [cytosol] + L-Valine [cytosol]
   Genes: lcl_NC_013198_1_prot_WP_005685364_1_296 or lcl_NC_013198_1_prot_WP_014568901_1_51 or lcl_NC_013198_1_prot_WP_014569175_1_561
   Note: MetaNetX (MNX) Equation: MNXR5323

110. Xanthine transport in via proton symport (R_XANt2)
   H+ [extracellular space] + Xanthine [extracellular space] => H+ [cytosol] + Xanthine [cytosol]
   Genes: lcl_NC_013198_1_prot_WP_005688928_1_1034
   Note: MetaNetX (MNX) Equation: MNXR5350
BioCyc: META:RXN-5076;META:TRANS-RXN-206

111. Xylotriose ABC transport (R_XYL3abc)
   ATP [cytosol] + H2O [cytosol] + Xylotriose [extracellular space] => ADP [cytosol] + Phosphate [cytosol] + H+ [cytosol] + Xylotriose [cytosol]
   Note: MetaNetX (MNX) Equation: MNXR84419

112. D-xylose transport via ABC system (R_XYLabc)
   ATP [cytosol] + H2O [cytosol] + D-Xylose [extracellular space] => ADP [cytosol] + Phosphate [cytosol] + H+ [cytosol] + D-Xylose [cytosol]
   Genes: unknown gene or lcl_NC_013198_1_prot_WP_005685373_1_304 or (lcl_NC_013198_1_prot_WP_005684355_1_1617 and LGG_RS07950 and LGG_RS07960 and LGG_RS09930)
   Note: RHEA: 29899;29900;29901;29902
MetaNetX (MNX) Equation: MNXR5381

113. Oligo-xylan ABC transport (R_XYLANabc)
   ATP [cytosol] + H2O [cytosol] + Xylan (4 backbone units, 1 glcur side chain) [extracellular space] => ADP [cytosol] + Phosphate [cytosol] + H+ [cytosol] + Xylan (4 backbone units, 1 glcur side chain) [cytosol]
   Genes: lcl_NC_013198_1_prot_WP_005684355_1_1617 and LGG_RS07950 and LGG_RS07960 and LGG_RS09930
   Note: MetaNetX (MNX) Equation: MNXR84420

114. Xylobiose ABC transport (R_XYLBabc)
   ATP [cytosol] + H2O [cytosol] + Xylobiose [extracellular space] => ADP [cytosol] + Phosphate [cytosol] + H+ [cytosol] + Xylobiose [cytosol]
   Note: MetaNetX (MNX) Equation: MNXR84421

115. D-xylose transport in via proton symport (R_XYLt2)
   H+ [extracellular space] + D-Xylose [extracellular space] => H+ [cytosol] + D-Xylose [cytosol]
   Genes: LGG_RS12830
   Note: MetaNetX (MNX) Equation: MNXR5383

116. Zinc transport via ABC system (R_ZNabc), EC 3.6.3.5
   ATP [cytosol] + H2O [cytosol] + Zinc [extracellular space] => ADP [cytosol] + Phosphate [cytosol] + H+ [cytosol] + Zinc [cytosol]
   Genes: lcl_NC_013198_1_prot_WP_005685358_1_291 or lcl_NC_013198_1_prot_WP_014569555_1_1204 or lcl_NC_013198_1_prot_WP_014570103_1_2361 or (lcl_NC_013198_1_prot_WP_005686804_1_2357 and lcl_NC_013198_1_prot_WP_014569555_1_1204 and lcl_NC_013198_1_prot_WP_014570102_1_2356)
   Note: RHEA: 20621;20622;20623;20624;29795;29796;29797;29798
MetaNetX (MNX) Equation: MNXR5385
BioCyc: META:ABC-63-RXN;META:RXN0-5205

117. Cell Division (bio_ex)
   Biomass [cytosol] => Biomass [extracellular space]

118. Acetoin transport via ABC system (R_ACTNabc)
   ATP [cytosol] + H2O [cytosol] + R Acetoin [extracellular space] => ADP [cytosol] + Phosphate [cytosol] + H+ [cytosol] + R Acetoin [cytosol]
   Genes: LGG_RS13980 and LGG_RS09570 and LGG_RS10760

119. Acetoin efflux  via ABC system (R_ACTNabc1)
   ATP [cytosol] + H2O [cytosol] + R Acetoin [cytosol] => ADP [cytosol] + Phosphate [cytosol] + H+ [cytosol] + R Acetoin [extracellular space]
   Genes: LGG_RS13980 and LGG_RS09570 and LGG_RS10760

120. Calcium efflux  via ABC system (R_CA2abc1), EC 3.6.3, 3.6.3.8
   ATP [cytosol] + H2O [cytosol] + Calcium [cytosol] => ADP [cytosol] + Phosphate [cytosol] + H+ [cytosol] + Calcium [extracellular space]
   Genes: LGG_RS08925

121. Citrate transport in via Ca complex (R_CITt14)
   H+ [extracellular space] + Calcium [extracellular space] + Citrate [extracellular space] => H+ [cytosol] + Citrate [cytosol] + Calcium [cytosol]
   Genes: LGG_RS09250

122. D-ribose transport via ABC system (R_RIBabc), EC 3.6.3.17
   ATP [cytosol] + H2O [cytosol] + D-Ribose [extracellular space] => ADP [cytosol] + Phosphate [cytosol] + H+ [cytosol] + D-Ribose [cytosol]
   Genes: unknown gene or LGG_RS12825 or LGG_RS01010 or lcl_NC_013198_1_prot_WP_014569454_1_1042
   Note: RHEA: 29903;29904;29905;29906
MetaNetX (MNX) Equation: MNXR69860

123. D ribose transport out via ABC system (R_RIBabc1)
   ATP [cytosol] + H2O [cytosol] + D-Ribose [cytosol] => ADP [cytosol] + Phosphate [cytosol] + H+ [cytosol] + D-Ribose [extracellular space]
   Genes: LGG_RS12825

Genes: LGG_RS08760, LGG_RS08755, LGG_RS13980, LGG_RS09570, LGG_RS10760, LGG_RS01515, LGG_RS01510, LGG_RS01505, LGG_RS01500, LGG_RS01495, LGG_RS04560, LGG_RS04565, LGG_RS13100, LGG_RS10520, LGG_RS09680, LGG_RS08925, LGG_RS00410, LGG_RS00670, LGG_RS13500, LGG_RS10780, LGG_RS01700, LGG_RS01530, LGG_RS12495, LGG_RS12500, LGG_RS00390, LGG_RS00385, LGG_RS00380, LGG_RS00375, LGG_RS09250, LGG_RS01745, LGG_RS02075, LGG_RS02080, LGG_RS11745, LGG_RS11740, LGG_RS11750, LGG_RS10060, LGG_RS08675, LGG_RS02910, LGG_RS04780, LGG_RS09950, LGG_RS09935, LGG_RS09940, LGG_RS09945, LGG_RS07440, LGG_RS09030, LGG_RS11675, LGG_RS06685, LGG_RS09035, LGG_RS07205, LGG_RS01010, LGG_RS13930, LGG_RS06500, LGG_RS01905, LGG_RS12685, LGG_RS01610, LGG_RS13125, LGG_RS01625, LGG_RS02230, LGG_RS12830, LGG_RS12745, LGG_RS13165, LGG_RS01655, LGG_RS01650, LGG_RS12935, LGG_RS13550, LGG_RS13555, LGG_RS13560, LGG_RS01345, LGG_RS12920, LGG_RS06110, LGG_RS02290, LGG_RS02715, LGG_RS02720, LGG_RS09675, LGG_RS09670, LGG_RS09665, LGG_RS13465, LGG_RS06490, LGG_RS04420, LGG_RS10325, lcl_NC_013198_1_prot_WP_005713097_1_2096, lcl_NC_013198_1_prot_WP_014569933_1_2094, LGG_RS13255, LGG_RS04555, lcl_NC_013198_1_prot_WP_005684956_1_2696, lcl_NC_013198_1_prot_WP_005684959_1_2697, LGG_RS13250, LGG_RS03025, LGG_RS13625, lcl_NC_013198_1_prot_WP_005685364_1_296, lcl_NC_013198_1_prot_WP_014568901_1_51, lcl_NC_013198_1_prot_WP_014569175_1_561, lcl_NC_013198_1_prot_WP_014570161_1_2618, lcl_NC_013198_1_prot_WP_015764821_1_265, lcl_NC_013198_1_prot_WP_005691812_1_633, lcl_NC_013198_1_prot_WP_005691817_1_635, lcl_NC_013198_1_prot_WP_014570217_1_2801, lcl_NC_013198_1_prot_WP_005684888_1_1161, lcl_NC_013198_1_prot_WP_005685714_1_2849, lcl_NC_013198_1_prot_WP_005684887_1_1162, lcl_NC_013198_1_prot_WP_014569127_1_488, lcl_NC_013198_1_prot_WP_014569112_1_469, lcl_NC_013198_1_prot_WP_014569113_1_470, lcl_NC_013198_1_prot_WP_005688655_1_836, lcl_NC_013198_1_prot_WP_005685358_1_291, lcl_NC_013198_1_prot_WP_014569555_1_1204, lcl_NC_013198_1_prot_WP_005711178_1_2358, lcl_NC_013198_1_prot_WP_014570106_1_2364, lcl_NC_013198_1_prot_WP_005686804_1_2357, lcl_NC_013198_1_prot_WP_014570102_1_2356, lcl_NC_013198_1_prot_WP_014570237_1_2836, lcl_NC_013198_1_prot_WP_099981497_1_2348, lcl_NC_013198_1_prot_WP_014569211_1_602, lcl_NC_013198_1_prot_WP_014569297_1_722, lcl_NC_013198_1_prot_WP_005684501_1_868, lcl_NC_013198_1_prot_WP_005713669_1_867, lcl_NC_013198_1_prot_WP_005684496_1_864, lcl_NC_013198_1_prot_WP_005684497_1_865, lcl_NC_013198_1_prot_WP_005684499_1_866, LGG_RS13975, LGG_RS02615, lcl_NC_013198_1_prot_WP_014569392_1_936, lcl_NC_013198_1_prot_WP_014569543_1_1191, LGG_RS12825, lcl_NC_013198_1_prot_WP_014569454_1_1042, lcl_NC_013198_1_prot_WP_005686444_1_1343, lcl_NC_013198_1_prot_WP_005684355_1_1617, LGG_RS07960, LGG_RS09930, lcl_NC_013198_1_prot_WP_005684570_1_927, lcl_NC_013198_1_prot_WP_005684571_1_928, lcl_NC_013198_1_prot_WP_005684572_1_929, lcl_NC_013198_1_prot_WP_005688752_1_926, lcl_NC_013198_1_prot_2055, lcl_NC_013198_1_prot_WP_005687042_1_127, lcl_NC_013198_1_prot_WP_005687425_1_175, lcl_NC_013198_1_prot_WP_005687426_1_176, lcl_NC_013198_1_prot_WP_005687427_1_177, lcl_NC_013198_1_prot_WP_014569265_1_672, lcl_NC_013198_1_prot_WP_005685858_1_1420, lcl_NC_013198_1_prot_WP_005688928_1_1034, lcl_NC_013198_1_prot_WP_005685373_1_304, LGG_RS07950, lcl_NC_013198_1_prot_WP_014570103_1_2361